PlantCoreMetabolism v2.0.0 (cropsinsilico/tissue-specific-FBA-models): tRNAchargingpathway
Organism: an organism or community that the file does not name
20 reactions.

- 0.65 ATP + 0.35 aATP + L-Leucine + H+ + LEU_tRNAs -> AMP + Charged LEU tRNAs + 0.65 PPi + 0.35 aPPI in the cytoplasm. LEUCINE--TRNA-LIGASE-RXN:Leucine--tRNA ligase (EC 6.1.1.4), no gene assigned.
- L-ASPARTATE + 0.35 aATP + H+ + ASP_tRNAs + 0.65 ATP -> AMP + 0.35 aPPI + Charged ASP tRNAs + 0.65 PPi in the cytoplasm. ASPARTATE--TRNA-LIGASE-RXN:Aspartate--tRNA ligase (EC 6.1.1.12), no gene assigned.
- 0.35 aATP + L-Glutamine + H+ + GLN_tRNAs + 0.65 ATP -> 0.65 PPi + AMP + Charged GLN tRNAs + 0.35 aPPI in the cytoplasm. GLUTAMINE--TRNA-LIGASE-RXN:Glutamine--tRNA ligase (EC 6.1.1.18), no gene assigned.
- 0.35 aATP + GLT_tRNAs + H+ + 0.65 ATP + L-Glutamate -> 0.35 aPPI + Charged GLT tRNAs + AMP + 0.65 PPi in the cytoplasm. GLURS-RXN:Glutamate--tRNA ligase (EC 6.1.1.17), no gene assigned.
- 0.65 ATP + H+ + Charged TRP tRNAs + L-Tryptophan + 0.35 aATP -> 0.35 aPPI + 0.65 PPi + AMP + Charged TRP tRNAs in the cytoplasm. TRYTOPHAN--TRNA-LIGASE-RXN:Tryptophan--tRNA ligase (EC 6.1.1.4), no gene assigned.
- 0.65 ATP + 0.35 aATP + L-Serine + SER_tRNAs + H+ -> AMP + Charged SER tRNAs + 0.65 PPi + 0.35 aPPI in the cytoplasm. SERINE--TRNA-LIGASE-RXN:Serine--tRNA ligase (EC 6.1.1.11), no gene assigned.
- 0.65 ATP + 0.35 aATP + L-Histidine + H+ + HIS_tRNAs -> 0.65 PPi + Charged HIS tRNAs + 0.35 aPPI + AMP in the cytoplasm. HISTIDINE--TRNA-LIGASE-RXN:Histidine--tRNA ligase (EC 6.1.1.21), no gene assigned.
- 0.35 aATP + L-Threonine + H+ + THR_tRNAs + 0.65 ATP -> 0.35 aPPI + 0.65 PPi + AMP + Charged THR tRNAs in the cytoplasm. THREONINE--TRNA-LIGASE-RXN:Threonine--tRNA ligase (EC 6.1.1.3), no gene assigned.
- Charged CYS tRNAs + 0.35 aATP + H+ + 0.65 ATP + L-Cysteine -> 0.35 aPPI + AMP + Charged CYS tRNAs + 0.65 PPi in the cytoplasm. CYSTEINE--TRNA-LIGASE-RXN:Cysteine--tRNA ligase (EC 6.1.1.4), no gene assigned.
- 0.65 ATP + 0.35 aATP + L-Lysine + LYS_tRNAs + H+ -> AMP + 0.35 aPPI + Charged LYS tRNAs + 0.65 PPi in the cytoplasm. LYSINE--TRNA-LIGASE-RXN:Lysine--tRNA ligase (EC 6.1.1.6), no gene assigned.
- 0.35 aATP + H+ + L-Isoleucine + 0.65 ATP + ILE_tRNAs -> 0.65 PPi + AMP + 0.35 aPPI + Charged ILE tRNAs in the cytoplasm. ISOLEUCINE--TRNA-LIGASE-RXN:Isoleucine--tRNA ligase (EC 6.1.1.5), no gene assigned.
- Glycine + 0.65 ATP + H+ + GLY_tRNAs + 0.35 aATP -> 0.65 PPi + AMP + Charged GLY tRNAs + 0.35 aPPI in the cytoplasm. GLYCINE--TRNA-LIGASE-RXN:Glycine--tRNA ligase (EC 6.1.1.14), no gene assigned.
- ALA_tRNAs + 0.35 aATP + L-ALPHA-ALANINE + H+ + 0.65 ATP -> 0.35 aPPI + AMP + Charged ALA tRNAs + 0.65 PPi in the cytoplasm. ALANINE--TRNA-LIGASE-RXN:Alanine--tRNA ligase (EC 6.1.1.7), no gene assigned.
- 0.65 ATP + 0.35 aATP + L-Phenylalanine + H+ + PHE_tRNAs -> Charged PHE tRNAs + AMP + 0.65 PPi + 0.35 aPPI in the cytoplasm. PHENYLALANINE--TRNA-LIGASE-RXN:Phenylalanine--tRNA ligase (EC 6.1.1.20), no gene assigned.
- L-Tyrosine + 0.65 ATP + 0.35 aATP + H+ + TYR_tRNAs -> 0.35 aPPI + 0.65 PPi + AMP + Charged TYR tRNAs in the cytoplasm. TYROSINE--TRNA-LIGASE-RXN:Tyrosine--tRNA ligase (EC 6.1.1.1), no gene assigned.
- 0.35 aATP + H+ + VAL_tRNAs + L-Valine + 0.65 ATP -> 0.35 aPPI + Charged VAL tRNAs + AMP + 0.65 PPi in the cytoplasm. VALINE--TRNA-LIGASE-RXN:Valine--tRNA ligase (EC 6.1.1.9), no gene assigned.
- 0.35 aATP + L-Methionine + H+ + MET_tRNAs + 0.65 ATP -> Charged MET tRNAs + AMP + 0.65 PPi + 0.35 aPPI in the cytoplasm. METHIONINE--TRNA-LIGASE-RXN:Methionine--tRNA ligase (EC 6.1.1.10), no gene assigned.
- 0.65 ATP + L-Proline + Charged PRO tRNAs + H+ + 0.35 aATP -> AMP + Charged PRO tRNAs + 0.65 PPi + 0.35 aPPI in the cytoplasm. PROLINE--TRNA-LIGASE-RXN:Proline--tRNA ligase (EC 6.1.1.4), no gene assigned.
- 0.35 aATP + ASN_tRNAs + H+ + L-Asparagine + 0.65 ATP -> Charged ASN tRNAs + 0.35 aPPI + 0.65 PPi + AMP in the cytoplasm. ASPARAGINE--TRNA-LIGASE-RXN:Asparagine--tRNA ligase (EC 6.1.1.22), no gene assigned.
- L-Arginine + 0.35 aATP + H+ + ARG_tRNAs + 0.65 ATP -> AMP + Charged ARG tRNAs + 0.65 PPi + 0.35 aPPI in the cytoplasm. ARGININE--TRNA-LIGASE-RXN:Arginine--tRNA ligase (EC 6.1.1.19), no gene assigned.